thiazole component of thiamine diphosphate biosynthesis II in Bifidobacterium animalis
Subsystem of YL2 (AGStecher/OMM12-Resource), a genome-scale metabolic model of Bifidobacterium animalis. It holds 3 reactions and 2 genes.

- Pyruvate + H+ + Glyceraldehyde3-phosphate => CO2 + 1-deoxy-D-xylulose5-phosphate in the cytosol. 1-Deoxy-D-xylulose-5-phosphate pyruvate-lyase (carboxylating) (EC 2.2.1.7, 4.1.3.37), encoded by QQQ90364_1.
- L-Cysteine + a [ThiI sulfur-carrier protein]-L-cysteine => L-Alanine + a ThiI persulfide in the cytosol. RXN-9787 (EC 2.8.1.7), encoded by QQQ90095_1.
- 2 Reducedferredoxin + a ThiI persulfide + Adenylated-ThiS-Proteins => AMP + 2 Oxidizedferredoxin + a [ThiI sulfur-carrier protein]-L-cysteine + C-terminal Gly-NH-CH(2)-C(O)SH residue in the cytosol. RXN-9788 (EC 2.8.1.7), encoded by QQQ90095_1.